One subsystem of 901.0 (lanl/friendlyNets), a genome-scale metabolic model of Desulfovibrio piger: 4 reactions and 5 genes.
The model file names no subsystems; reactions are grouped by the subsystem or pathway that their identifiers have in BiGG, VMH, KEGG or MetaCyc, so a group may be only a fragment of its pathway.

1. ethanolamine ammonia-lyase (acetaldehyde-forming), EC 4.3.1.7
   Aminoethanol => Acetaldehyde + NH3  (cytosol)
   Genes: SFV73112.1 or SFV73113.1

2. sn-Glycerol-3-phosphate:NADP+ 2-oxidoreductase, EC 1.1.1.94
   NADP + Glycerol-3-phosphate <=> NADPH + H+ + Glycerone-phosphate  (cytosol)
   Genes: SFV74072.1

3. sn-Glycerol-3-phosphate:NAD+ 2-oxidoreductase, EC 1.1.1.8, 1.1.1.94
   NAD + Glycerol-3-phosphate <=> NADH + H+ + Glycerone-phosphate  (cytosol)
   Genes: SFV74072.1

4. sn-Glycerol-3-phosphate:(acceptor) 2-oxidoreductase, EC 1.1.5.3, 1.1.99.5
   FAD + H+ + Glycerol-3-phosphate <=> Glycerone-phosphate + FADH2  (cytosol)
   Genes: SFV72556.1 or SFV72555.1

Subsystem: Glycerophospholipid metabolism